Nucleotide salvage pathway in Fusobacterium gonidiaformans 3-1-5R
Subsystem of AGORA 1.03 Fusobacterium gonidiaformans 3-1-5R, a genome-scale metabolic model of Fusobacterium gonidiaformans 3-1-5R. It holds 4 reactions and 3 genes.

- Adenine + 5-Phospho-alpha-D-ribose 1-diphosphate → AMP + Diphosphate in the cytosol. Adenine Phosphoribosyltransferase (EC 2.4.2.7, 2.4.2.8), encoded by 469605.3.peg.640.
- Guanine + 5-Phospho-alpha-D-ribose 1-diphosphate → GMP + Diphosphate in the cytosol. Guanine Phosphoribosyltransferase (EC 2.4.2.22, 2.4.2.7, 2.4.2.8), encoded by 469605.3.peg.1236.
- Hypoxanthine + 5-Phospho-alpha-D-ribose 1-diphosphate → IMP + Diphosphate in the cytosol. Hypoxanthine Phosphoribosyltransferase (Hypoxanthine) (EC 2.4.2.8), encoded by 469605.3.peg.1236.
- 5-Phospho-alpha-D-ribose 1-diphosphate + uracil → Diphosphate + UMP in the cytosol. uracil phosphoribosyltransferase (EC 2.4.2.9), encoded by 469605.3.peg.999.